A KEGG organism pathway
Organism: Pedobacter sp. D749 (Prokaryotes > Bacteria > Bacteroidota > Pedobacter)
The steps and any description are KEGG's general ones. This genome's genes are matched to them by orthology.
Only part of this genome's gene assignments is listed here.

## Reactions
Chloroacetaldehyde => Chloroacetic acid. Chloroacetaldehyde + NAD+ + H2O <=> Chloroacetic acid + NADH + H+ (R05286, EC 1.2.1.3). Catalysed by aldehyde dehydrogenase (NAD+): KYH19_20295.
trans-3-Chloro-2-propene-1-ol => trans-3-Chloroallyl aldehyde. trans-3-Chloro-2-propene-1-ol + NAD+ <=> trans-3-Chloroallyl aldehyde + NADH + H+ (R05233, EC 1.1.1.1). Catalysed by alcohol dehydrogenase, propanol-preferring: adhP (KYH19_01415).
trans-3-Chloroallyl aldehyde => trans-3-Chloroacrylic acid. trans-3-Chloroallyl aldehyde + H2O <=> trans-3-Chloroacrylic acid + 2 H+ (R05237, EC 1.2.1.3). Catalysed by aldehyde dehydrogenase (NAD+): KYH19_20295.
cis-3-Chloro-2-propene-1-ol => cis-3-Chloroallyl aldehyde. cis-3-Chloro-2-propene-1-ol + NAD+ <=> cis-3-Chloroallyl aldehyde + NADH + H+ (R05234, EC 1.1.1.1). Catalysed by alcohol dehydrogenase, propanol-preferring: adhP.
cis-3-Chloroallyl aldehyde => cis-3-Chloroacrylic acid. cis-3-Chloroallyl aldehyde + H2O <=> cis-3-Chloroacrylic acid + 2 H+ (R05238, EC 1.2.1.3). Catalysed by aldehyde dehydrogenase (NAD+): KYH19_20295.

This pathway is Chloroalkane and chloroalkene degradation - Pedobacter sp. D749.
KEGG pathway pev00625
Class: Metabolism > Xenobiotics biodegradation and metabolism
